# Tyrosine metabolism - Ketogulonicigenium vulgare WSH-001
KEGG pathway kvl00350
Organism: Ketogulonicigenium vulgare WSH-001 (Prokaryotes > Bacteria > Alphaproteobacteria > Ketogulonicigenium)
The steps and any description are KEGG's general ones. This genome's genes are matched to them by orthology.
Class: Metabolism > Amino acid metabolism

[Reactions]
L-Tyrosine <=> 3-(4-Hydroxyphenyl)pyruvate. L-Tyrosine + 2-Oxoglutarate <=> 3-(4-Hydroxyphenyl)pyruvate + L-Glutamate (R00734, EC 2.6.1.1, 2.6.1.9). Catalysed by aspartate aminotransferase: aatA (KVU_0685), aatB (KVU_1349); aspartate aminotransferase: tyrB (KVU_0066); histidinol-phosphate aminotransferase: hisC (KVU_0441), KVU_1757.
Tyramine => 4-Hydroxyphenylacetaldehyde. Tyramine + H2O + Oxygen <=> 4-Hydroxyphenylacetaldehyde + Ammonia + Hydrogen peroxide (R02382, EC 1.4.3.4). Catalysed by monoamine oxidase: KVU_PA0126.
3-Fumarylpyruvate => Pyruvate + Fumarate. 3-Fumarylpyruvate + H2O <=> Fumarate + Pyruvate (R01085, EC 3.7.1.20). Catalysed by fumarylpyruvate hydrolase: KVU_1320.
2,4-Dihydroxyhept-2-enedioate => Succinate semialdehyde. Succinate semialdehyde + Pyruvate <=> 2,4-Dihydroxyhept-2-enedioate (R01647, EC 4.1.2.52). Catalysed by 4-hydroxy-2-oxoheptanedioate aldolase: hpaI (KVU_0807).
Dopamine => 3,4-Dihydroxyphenylacetaldehyde. Dopamine + H2O + Oxygen <=> 3,4-Dihydroxyphenylacetaldehyde + Ammonia + Hydrogen peroxide (R04300, EC 1.4.3.4). Catalysed by monoamine oxidase: KVU_PA0126.
3-Methoxytyramine => 3-Methoxy-4-hydroxyphenylacetaldehyde. 3-Methoxytyramine + H2O + Oxygen <=> 3-Methoxy-4-hydroxyphenylacetaldehyde + Hydrogen peroxide + Ammonia (R04890, EC 1.4.3.4). Catalysed by monoamine oxidase: KVU_PA0126.
L-Noradrenaline => 3,4-Dihydroxymandelaldehyde. L-Noradrenaline + H2O + Oxygen <=> 3,4-Dihydroxymandelaldehyde + Ammonia + Hydrogen peroxide (R02532, EC 1.4.3.4). Catalysed by monoamine oxidase: KVU_PA0126.
L-Normetanephrine => 3-Methoxy-4-hydroxyphenylglycolaldehyde. L-Normetanephrine + H2O + Oxygen <=> 3-Methoxy-4-hydroxyphenylglycolaldehyde + Ammonia + Hydrogen peroxide (R04893, EC 1.4.3.4). Catalysed by monoamine oxidase: KVU_PA0126.
L-Adrenaline => 3,4-Dihydroxymandelaldehyde. L-Adrenaline + H2O + Oxygen <=> 3,4-Dihydroxymandelaldehyde + Methylamine + Hydrogen peroxide (R02919, EC 1.4.3.4). Catalysed by monoamine oxidase: KVU_PA0126.
L-Metanephrine => 3-Methoxy-4-hydroxyphenylglycolaldehyde. L-Metanephrine + H2O + Oxygen <=> 3-Methoxy-4-hydroxyphenylglycolaldehyde + Hydrogen peroxide + Methylamine (R04894, EC 1.4.3.4). Catalysed by monoamine oxidase: KVU_PA0126.
3,4-Dihydroxyphenylethyleneglycol <=> 3,4-Dihydroxymandelaldehyde. 3,4-Dihydroxyphenylethyleneglycol + NAD+ <=> 3,4-Dihydroxymandelaldehyde + NADH + H+ (R04880, EC 1.1.1.1). Catalysed by S-(hydroxymethyl)glutathione dehydrogenase / alcohol dehydrogenase: adhC (KVU_2476).
